A KEGG organism pathway
Organism: Komagataeibacter nataicola (Prokaryotes > Bacteria > Alphaproteobacteria > Komagataeibacter) (part 2 of 2)
Genes are placed on KEGG's reference pathway by orthology. The organism may not use every step.

## Further reactions
  Acyl-carrier protein + Malonyl-CoA <=> Malonyl-[acyl-carrier protein]. Malonyl-CoA + Acyl-carrier protein <=> CoA + Malonyl-[acyl-carrier protein] (R01626, EC 2.3.1.39). Catalysed by [acyl-carrier-protein] S-malonyltransferase: B0W47_14845.
  Acetyl-CoA <=> Malonyl-CoA. ATP + Acetyl-CoA + HCO3- <=> ADP + Orthophosphate + Malonyl-CoA (R00742, EC 6.4.1.2). Catalysed by acetyl-CoA carboxylase, biotin carboxylase subunit: B0W47_09665, B0W47_14260, B0W47_16315; acetyl-CoA carboxylase carboxyl transferase subunit alpha: B0W47_12875; acetyl-CoA carboxylase carboxyl transferase subunit beta: B0W47_09380; acetyl-CoA carboxylase biotin carboxyl carrier protein: B0W47_09670, B0W47_14255, B0W47_14265, B0W47_16310, B0W47_16320.
  Acetaldehyde <=> Acetate. Acetaldehyde + NAD+ + H2O <=> Acetate + NADH + H+ (R00710, EC 1.2.1.3). Catalysed by aldehyde dehydrogenase (NAD+): B0W47_06410.
  Acetate <=> Acetyl-CoA. ATP + Acetate + CoA <=> AMP + Diphosphate + Acetyl-CoA (R00235, EC 6.2.1.1). Catalysed by acetyl-CoA synthetase: B0W47_06505.
  cis-beta-D-Glucosyl-2-hydroxycinnamate <=> cis-2-Hydroxycinnamate. cis-beta-D-Glucosyl-2-hydroxycinnamate + H2O <=> cis-2-Hydroxycinnamate + D-Glucose (R04998, EC 3.2.1.21). Catalysed by beta-glucosidase: B0W47_11955, B0W47_12655.
  Acetaldehyde <=> Acetate. Acetaldehyde + NADP+ + H2O <=> Acetate + NADPH + H+ (R00711, EC 1.2.1.-). Catalysed by aldehyde dehydrogenase: B0W47_00390.
  Malonyl-CoA <=> Dodecanoyl-[acyl-carrier protein]. Malonyl-CoA + Acetyl-CoA <=> Dodecanoyl-[acyl-carrier protein] (R11671). Catalysed by 3-oxoacyl-[acyl-carrier protein] reductase: B0W47_02825, B0W47_10630, B0W47_14850; enoyl-[acyl-carrier protein] reductase I: B0W47_02415; [acyl-carrier-protein] S-malonyltransferase: B0W47_14845.
  L-Aspartate <=> Oxaloacetate. L-Aspartate + 2-Oxoglutarate <=> Oxaloacetate + L-Glutamate (R00355, EC 2.6.1.1). Catalysed by aspartate aminotransferase: B0W47_04455, B0W47_04460, B0W47_16275.
  Pyruvate <=> Phosphoenolpyruvate. ATP + Pyruvate <=> ADP + Phosphoenolpyruvate (R00200, EC 2.7.1.40). Catalysed by pyruvate kinase: B0W47_08910.
  Pyruvate <=> Acetyl-CoA. Pyruvate + CoA + NAD+ <=> Acetyl-CoA + CO2 + NADH + H+ (R00209, EC 1.2.1.104). Catalysed by pyruvate dehydrogenase E1 component subunit alpha: B0W47_03385; pyruvate dehydrogenase E1 component subunit beta: B0W47_03380; dihydrolipoyl dehydrogenase: B0W47_03370, B0W47_09965; pyruvate dehydrogenase E2 component (dihydrolipoyllysine-residue acetyltransferase): B0W47_03375, B0W47_14355.
  3,4-Dihydroxy-L-phenylalanine <=> Dopamine. 3,4-Dihydroxy-L-phenylalanine <=> Dopamine + CO2 (R02080, EC 4.1.1.28). Catalysed by aromatic-L-amino-acid/L-tryptophan decarboxylase: B0W47_02315.
  Dopamine <=> 3,4-Dihydroxyphenylacetaldehyde. Dopamine + H2O + Oxygen <=> 3,4-Dihydroxyphenylacetaldehyde + Ammonia + Hydrogen peroxide (R04300, EC 1.4.3.4). Catalysed by monoamine oxidase: B0W47_01025.
  L-Tyrosine <=> 3-(4-Hydroxyphenyl)pyruvate. L-Tyrosine + 2-Oxoglutarate <=> 3-(4-Hydroxyphenyl)pyruvate + L-Glutamate (R00734, EC 2.6.1.1, 2.6.1.9). Catalysed by aspartate aminotransferase: B0W47_04455, B0W47_04460, B0W47_16275; histidinol-phosphate aminotransferase: B0W47_08185, B0W47_16230.
  L-Tyrosine <=> Tyramine. L-Tyrosine <=> Tyramine + CO2 (R00736, EC 4.1.1.28). Catalysed by aromatic-L-amino-acid/L-tryptophan decarboxylase: B0W47_02315.
  Dimethylallyl diphosphate <=> tRNA containing 6-isopentenyladenosine. Dimethylallyl diphosphate + tRNA adenine <=> Diphosphate + tRNA containing 6-isopentenyladenosine (R01122, EC 2.5.1.75). Catalysed by tRNA dimethylallyltransferase: B0W47_08705.
  Dimethylallyl diphosphate <=> 1-Hydroxy-2-methyl-2-butenyl 4-diphosphate. Dimethylallyl diphosphate + 2 Oxidized ferredoxin + H2O <=> 1-Hydroxy-2-methyl-2-butenyl 4-diphosphate + 2 Reduced ferredoxin + 2 H+ (R08210, EC 1.17.7.4). Catalysed by 4-hydroxy-3-methylbut-2-en-1-yl diphosphate reductase: B0W47_04395.
  Menaquinone <=> Menaquinol. Menaquinone + H+ + NADH <=> Menaquinol + NAD+ (R02964, EC 1.6.5.2). Catalysed by NAD(P)H dehydrogenase (quinone): B0W47_01480.
  Phylloquinol <=> Phylloquinone. Phylloquinone + NADH + H+ <=> Phylloquinol + NAD+ (R03816, EC 1.6.5.2). Catalysed by NAD(P)H dehydrogenase (quinone): B0W47_01480.
  (S)-2-Acetolactate <=> (R)-Acetoin. (S)-2-Acetolactate <=> (R)-Acetoin + CO2 (R02948, EC 4.1.1.5). Catalysed by acetolactate decarboxylase: B0W47_07355.
  2-Oxoglutarate <=> Succinyl-CoA. 2-Oxoglutarate + CoA + NAD+ <=> Succinyl-CoA + CO2 + NADH + H+ (R08549, EC 1.2.1.105). Catalysed by 2-oxoglutarate dehydrogenase E1 component: B0W47_09955; dihydrolipoyl dehydrogenase: B0W47_03370, B0W47_09965; 2-oxoglutarate dehydrogenase E2 component (dihydrolipoamide succinyltransferase): B0W47_09960.
  L-Glutamate <=> 2-Oxoglutarate. 2 L-Glutamate + NADP+ <=> L-Glutamine + 2-Oxoglutarate + NADPH + H+ (R00114, EC 1.4.1.13). Catalysed by glutamate synthase (NADPH) large chain: B0W47_13180; glutamate synthase (NADPH) small chain: B0W47_13175.
  L-Glutamate <=> L-Glutamyl 5-phosphate. ATP + L-Glutamate <=> ADP + L-Glutamyl 5-phosphate (R00239, EC 2.7.2.11). Catalysed by glutamate 5-kinase: B0W47_03600.
  L-Glutamate <=> N-Acetyl-L-glutamate. Acetyl-CoA + L-Glutamate <=> CoA + N-Acetyl-L-glutamate (R00259, EC 2.3.1.1). Catalysed by glutamate N-acetyltransferase / amino-acid N-acetyltransferase: B0W47_07220.
  N-Acetyl-L-glutamate <=> N-Acetyl-L-glutamate 5-phosphate. ATP + N-Acetyl-L-glutamate <=> ADP + N-Acetyl-L-glutamate 5-phosphate (R02649, EC 2.7.2.8). Catalysed by acetylglutamate kinase: B0W47_13085.
  Uroporphyrinogen I <=> Coproporphyrinogen I. Uroporphyrinogen I <=> Coproporphyrinogen I + 4 CO2 (R04972, EC 4.1.1.37). Catalysed by uroporphyrinogen decarboxylase: B0W47_09175.
  Heme <=> Heme O. Heme + H2O + trans,trans-Farnesyl diphosphate <=> Heme O + Diphosphate (R07411, EC 2.5.1.141). Catalysed by heme o synthase: B0W47_13225.
  Heme O <=> Heme A. Heme O + H2O + 2 Acceptor <=> Heme A + 2 Reduced acceptor (R07412, EC 1.17.99.9). Catalysed by heme a synthase: B0W47_09640.
  3-Phospho-D-glycerate <=> 3-Phospho-D-glyceroyl phosphate. ATP + 3-Phospho-D-glycerate <=> ADP + 3-Phospho-D-glyceroyl phosphate (R01512, EC 2.7.2.3). Catalysed by phosphoglycerate kinase: B0W47_12395.
  3-Phospho-D-glycerate <=> 3-Phosphonooxypyruvate. 3-Phospho-D-glycerate + NAD+ <=> 3-Phosphonooxypyruvate + NADH + H+ (R01513, EC 1.1.1.95). Catalysed by D-3-phosphoglycerate dehydrogenase / 2-oxoglutarate reductase: B0W47_02245.
  L-Serine <=> Pyruvate. L-Serine <=> Pyruvate + Ammonia (R00220, EC 4.3.1.19). Catalysed by threonine dehydratase: B0W47_04780, B0W47_14225.
  L-Serine <=> O-Phospho-L-serine. O-Phospho-L-serine + H2O <=> L-Serine + Orthophosphate (R00582, EC 3.1.3.3). Catalysed by phosphoserine phosphatase: B0W47_08710.
  O-Phospho-L-serine <=> 3-Phosphonooxypyruvate. O-Phospho-L-serine + 2-Oxoglutarate <=> 3-Phosphonooxypyruvate + L-Glutamate (R04173, EC 2.6.1.52). Catalysed by phosphoserine aminotransferase: B0W47_12590.
  L-Cystathionine <=> L-Homocysteine. L-Cystathionine + H2O <=> L-Homocysteine + Ammonia + Pyruvate (R01286, EC 4.4.1.13). Catalysed by cysteine-S-conjugate beta-lyase: B0W47_03255.
  L-Homocysteine <=> L-Methionine. 5-Methyltetrahydrofolate + L-Homocysteine <=> Tetrahydrofolate + L-Methionine (R00946, EC 2.1.1.13). Catalysed by 5-methyltetrahydrofolate--homocysteine methyltransferase: B0W47_10215.
  2-(2'-Methylthio)ethylmalic acid <=> 3-(2'-Methylthio)ethylmalic acid (R08620, EC 4.2.1.170). Catalysed by 3-isopropylmalate/(R)-2-methylmalate dehydratase large subunit: B0W47_04320.
  2-Oxo-5-methylthiopentanoic acid <=> Homomethionine. 2-Oxo-5-methylthiopentanoic acid + L-Amino acid <=> Homomethionine + 2-Oxo acid (R08622, EC 2.6.1.-). Catalysed by branched-chain amino acid aminotransferase: B0W47_09110, B0W47_10085.
  L-Homocysteine <=> L-Methionine. 5-Methyltetrahydropteroyltri-L-glutamate + L-Homocysteine <=> Tetrahydropteroyltri-L-glutamate + L-Methionine (R04405, EC 2.1.1.14). Catalysed by 5-methyltetrahydropteroyltriglutamate--homocysteine methyltransferase: B0W47_15165.
  D-Glycerate <=> 2-Phospho-D-glycerate. D-Glycerate + ATP <=> 2-Phospho-D-glycerate + ADP (R08572, EC 2.7.1.165). Catalysed by glycerate 2-kinase: B0W47_12440.
  2-Phospho-D-glycerate <=> Phosphoenolpyruvate. 2-Phospho-D-glycerate <=> Phosphoenolpyruvate + H2O (R00658, EC 4.2.1.11). Catalysed by enolase 1/2/3: B0W47_02545.
  2-Phospho-D-glycerate <=> 3-Phospho-D-glycerate (R01518, EC 5.4.2.12). Catalysed by 2,3-bisphosphoglycerate-independent phosphoglycerate mutase: B0W47_04795.
  Ammonia <=> L-Glutamine. L-Glutamine + H2O <=> L-Glutamate + Ammonia (R00256, EC 3.5.1.2, 6.3.5.5). Catalysed by carbamoyl-phosphate synthase large subunit: B0W47_04770; carbamoyl-phosphate synthase small subunit: B0W47_04765; phosphoribosylformylglycinamidine synthase subunit PurQ / glutaminase: B0W47_03305.
  L-Proline <=> (S)-1-Pyrroline-5-carboxylate. L-Proline + NAD+ <=> (S)-1-Pyrroline-5-carboxylate + NADH + H+ (R01248, EC 1.5.1.2). Catalysed by pyrroline-5-carboxylate reductase: B0W47_11570.
  L-Proline <=> (S)-1-Pyrroline-5-carboxylate. L-Proline + NADP+ <=> (S)-1-Pyrroline-5-carboxylate + NADPH + H+ (R01251, EC 1.5.1.2). Catalysed by pyrroline-5-carboxylate reductase: B0W47_11570.
  ATP + Glycerol <=> ADP + sn-Glycerol 3-phosphate (R00847, EC 2.7.1.30). Catalysed by glycerol kinase: B0W47_00310.
  Links D-Glyceraldehyde and D-Glycerate. D-Glyceraldehyde + NAD+ + H2O <=> D-Glycerate + NADH + H+ (R01752, EC 1.2.1.3). Catalysed by aldehyde dehydrogenase (NAD+): B0W47_06410.
  CDP-diacylglycerol <=> Phosphatidylserine. CDP-diacylglycerol + L-Serine <=> CMP + Phosphatidylserine (R01800, EC 2.7.8.8). Catalysed by CDP-diacylglycerol---serine O-phosphatidyltransferase: B0W47_04610.
  Phosphatidylserine <=> Phosphatidylethanolamine. Phosphatidylserine <=> Phosphatidylethanolamine + CO2 (R02055, EC 4.1.1.65). Catalysed by phosphatidylserine decarboxylase: B0W47_04605.
  Phosphatidate <=> CDP-diacylglycerol. CTP + Phosphatidate <=> Diphosphate + CDP-diacylglycerol (R01799, EC 2.7.7.41). Catalysed by phosphatidate cytidylyltransferase: B0W47_13005.
  Phosphatidate <=> 1-Acyl-sn-glycerol 3-phosphate. Phosphatidate + CoA <=> 1-Acyl-sn-glycerol 3-phosphate + Acyl-CoA (R02241, EC 2.3.1.51). Catalysed by 1-acyl-sn-glycerol-3-phosphate acyltransferase: B0W47_04570.
  Phosphatidylcholine <=> 1,2-Diacyl-sn-glycerol. Phosphatidylcholine + H2O <=> 1,2-Diacyl-sn-glycerol + Choline phosphate (R01312, EC 3.1.4.3). Catalysed by phospholipase C: B0W47_01890.
  1,2-Diacyl-sn-glycerol <=> Phosphatidate. ATP + 1,2-Diacyl-sn-glycerol <=> ADP + Phosphatidate (R02240, EC 2.7.1.107). Catalysed by diacylglycerol kinase (ATP): B0W47_00155.
  Phosphatidylethanolamine <=> 1,2-Diacyl-sn-glycerol. Phosphatidylethanolamine + H2O <=> 1,2-Diacyl-sn-glycerol + Ethanolamine phosphate (R02052, EC 3.1.4.3). Catalysed by phospholipase C: B0W47_01890.
  Phosphatidylethanolamine <=> Phosphatidyl-N-methylethanolamine. S-Adenosyl-L-methionine + Phosphatidylethanolamine <=> S-Adenosyl-L-homocysteine + Phosphatidyl-N-methylethanolamine (R02056, EC 2.1.1.17). Catalysed by phosphatidylethanolamine/phosphatidyl-N-methylethanolamine N-methyltransferase: B0W47_13215.
  Phosphatidyl-N-methylethanolamine <=> Phosphatidyl-N-dimethylethanolamine. S-Adenosyl-L-methionine + Phosphatidyl-N-methylethanolamine <=> S-Adenosyl-L-homocysteine + Phosphatidyl-N-dimethylethanolamine (R03424, EC 2.1.1.71). Catalysed by phosphatidylethanolamine/phosphatidyl-N-methylethanolamine N-methyltransferase: B0W47_13215.
  Phosphatidyl-N-dimethylethanolamine <=> Phosphatidylcholine. S-Adenosyl-L-methionine + Phosphatidyl-N-dimethylethanolamine <=> S-Adenosyl-L-homocysteine + Phosphatidylcholine (R01320, EC 2.1.1.71). Catalysed by phosphatidylethanolamine/phosphatidyl-N-methylethanolamine N-methyltransferase: B0W47_13215.
  ADP <=> ATP. ATP + NDP <=> ADP + Nucleoside triphosphate (R00331, EC 2.7.4.6). Catalysed by nucleoside-diphosphate kinase: B0W47_13515.
  L-Glutamate 5-semialdehyde <=> L-Glutamyl 5-phosphate. L-Glutamate 5-semialdehyde + Orthophosphate + NADP+ <=> L-Glutamyl 5-phosphate + NADPH + H+ (R03313, EC 1.2.1.41). Catalysed by glutamate-5-semialdehyde dehydrogenase: B0W47_11635.
  N-Acetyl-L-glutamate 5-semialdehyde <=> N-Acetyl-L-glutamate 5-phosphate. N-Acetyl-L-glutamate 5-semialdehyde + Orthophosphate + NADP+ <=> N-Acetyl-L-glutamate 5-phosphate + NADPH + H+ (R03443, EC 1.2.1.38). Catalysed by N-acetyl-gamma-glutamyl-phosphate reductase: B0W47_12580.
  L-Ornithine <=> Putrescine. L-Ornithine <=> Putrescine + CO2 (R00670, EC 4.1.1.17). Catalysed by ornithine decarboxylase: B0W47_09690.
  S-Adenosylmethioninamine + Putrescine <=> Spermidine. S-Adenosylmethioninamine + Putrescine <=> 5'-Methylthioadenosine + Spermidine (R01920, EC 2.5.1.16). Catalysed by spermidine synthase: B0W47_12290.
  sn-Glycerol 3-phosphate <=> Glycerone phosphate. sn-Glycerol 3-phosphate + NAD+ <=> Glycerone phosphate + NADH + H+ (R00842, EC 1.1.1.94). Catalysed by glycerol-3-phosphate dehydrogenase (NAD(P)+): B0W47_13285.
  sn-Glycerol 3-phosphate <=> Glycerone phosphate. sn-Glycerol 3-phosphate + NADP+ <=> Glycerone phosphate + NADPH + H+ (R00844, EC 1.1.1.94). Catalysed by glycerol-3-phosphate dehydrogenase (NAD(P)+): B0W47_13285.
  sn-Glycerol 3-phosphate <=> Glycerone phosphate. sn-Glycerol 3-phosphate + FAD <=> Glycerone phosphate + FADH2 (R00848, EC 1.1.5.3). Catalysed by glycerol-3-phosphate dehydrogenase: B0W47_00305, B0W47_15995.
  sn-Glycerol 3-phosphate <=> 1-Acyl-sn-glycerol 3-phosphate. Acyl phosphate + sn-Glycerol 3-phosphate <=> 1-Acyl-sn-glycerol 3-phosphate + Orthophosphate (R12241, EC 2.3.1.275). Catalysed by acyl phosphate:glycerol-3-phosphate acyltransferase: B0W47_06660.
  D-Ribulose 5-phosphate <=> D-Xylulose 5-phosphate (R01529, EC 5.1.3.1). Catalysed by ribulose-phosphate 3-epimerase: B0W47_12000.
  2-Polyprenyl-6-methoxyphenol <=> 2-Polyprenyl-6-methoxy-1,4-benzoquinone. 2-Polyprenyl-6-methoxyphenol + Oxygen <=> 2-Polyprenyl-6-methoxy-1,4-benzoquinone + H2O (R08773, EC 1.14.13.-). Catalysed by 2-octaprenyl-6-methoxyphenol hydroxylase: B0W47_12140.
  2-Polyprenyl-6-methoxy-1,4-benzoquinone <=> 2-Polyprenyl-3-methyl-6-methoxy-1,4-benzoquinone. 2-Polyprenyl-6-methoxy-1,4-benzoquinone + S-Adenosyl-L-methionine <=> 2-Polyprenyl-3-methyl-6-methoxy-1,4-benzoquinone + S-Adenosyl-L-homocysteine (R08774). Catalysed by demethylmenaquinone methyltransferase / 2-methoxy-6-polyprenyl-1,4-benzoquinol methylase: ubiE.
  D-Fructose 1,6-bisphosphate <=> Glycerone phosphate + D-Glyceraldehyde 3-phosphate (R01068, EC 4.1.2.13). Catalysed by fructose-bisphosphate aldolase, class I: B0W47_15575; fructose-bisphosphate aldolase, class II: B0W47_00320; fructose-bisphosphate aldolase, class I: B0W47_08035.
  D-Glyceraldehyde 3-phosphate <=> Glycerone phosphate (R01015, EC 5.3.1.1). Catalysed by triosephosphate isomerase (TIM): B0W47_03420.
  D-Glyceraldehyde 3-phosphate <=> 3-Phospho-D-glyceroyl phosphate. D-Glyceraldehyde 3-phosphate + Orthophosphate + NAD+ <=> 3-Phospho-D-glyceroyl phosphate + NADH + H+ (R01061, EC 1.2.1.12). Catalysed by glyceraldehyde 3-phosphate dehydrogenase (phosphorylating): B0W47_12400.
  D-Glyceraldehyde 3-phosphate + D-Fructose 6-phosphate <=> D-Erythrose 4-phosphate + D-Xylulose 5-phosphate. D-Fructose 6-phosphate + D-Glyceraldehyde 3-phosphate <=> D-Erythrose 4-phosphate + D-Xylulose 5-phosphate (R01067, EC 2.2.1.1). Catalysed by transketolase: B0W47_08165, B0W47_12405, B0W47_15590.
  D-Glyceraldehyde 3-phosphate + Sedoheptulose 7-phosphate <=> D-Xylulose 5-phosphate + D-Ribose 5-phosphate. Sedoheptulose 7-phosphate + D-Glyceraldehyde 3-phosphate <=> D-Ribose 5-phosphate + D-Xylulose 5-phosphate (R01641, EC 2.2.1.1). Catalysed by transketolase: B0W47_08165, B0W47_12405, B0W47_15590.
  D-Ribose 5-phosphate <=> 5-Phospho-alpha-D-ribose 1-diphosphate. ATP + D-Ribose 5-phosphate <=> AMP + 5-Phospho-alpha-D-ribose 1-diphosphate (R01049, EC 2.7.6.1). Catalysed by ribose-phosphate pyrophosphokinase: B0W47_11610.
  D-Ribose 5-phosphate <=> D-Ribulose 5-phosphate (R01056, EC 5.3.1.6). Catalysed by ribose 5-phosphate isomerase A: B0W47_08130, B0W47_15620.
  D-Glyceraldehyde 3-phosphate + Sedoheptulose 7-phosphate <=> D-Erythrose 4-phosphate + D-Fructose 6-phosphate. Sedoheptulose 7-phosphate + D-Glyceraldehyde 3-phosphate <=> D-Erythrose 4-phosphate + D-Fructose 6-phosphate (R08575, EC 2.2.1.2). Catalysed by transaldolase / glucose-6-phosphate isomerase: B0W47_08160, B0W47_15595.
  D-Fructose 6-phosphate <=> D-Fructose 1,6-bisphosphate. D-Fructose 1,6-bisphosphate + H2O <=> D-Fructose 6-phosphate + Orthophosphate (R00762, EC 3.1.3.11). Catalysed by fructose-1,6-bisphosphatase II / sedoheptulose-1,7-bisphosphatase: B0W47_00315.
  2-Oxoadipate <=> Glutaryl-CoA. 2-Oxoadipate + CoA + NAD+ <=> Glutaryl-CoA + CO2 + NADH + H+ (R01933, EC 1.2.1.-). Catalysed by dihydrolipoyl dehydrogenase: B0W47_03370, B0W47_09965; 2-oxoglutarate dehydrogenase E2 component (dihydrolipoamide succinyltransferase): B0W47_09960.
  Indole <=> L-Tryptophan. L-Serine + Indole <=> L-Tryptophan + H2O (R00674, EC 4.2.1.20). Catalysed by tryptophan synthase alpha chain: B0W47_09385; tryptophan synthase beta chain: B0W47_09390.
  S-Adenosyl-L-methionine <=> S-Adenosylmethioninamine. S-Adenosyl-L-methionine + H+ <=> S-Adenosylmethioninamine + CO2 (R00178, EC 4.1.1.50). Catalysed by S-adenosylmethionine decarboxylase: B0W47_12285.
  Prephenate <=> 3-(4-Hydroxyphenyl)pyruvate. Prephenate + NAD+ <=> 3-(4-Hydroxyphenyl)pyruvate + CO2 + NADH + H+ (R01728, EC 1.3.1.12). Catalysed by cyclohexadieny/prephenate dehydrogenase: B0W47_08905.
  Isocitrate <=> 2-Oxoglutarate. Isocitrate + NAD+ <=> 2-Oxoglutarate + CO2 + NADH + H+ (R00709, EC 1.1.1.41). Catalysed by isocitrate dehydrogenase (NAD+): B0W47_13615.
  (S)-Malate <=> Oxaloacetate. (S)-Malate + Quinone <=> Oxaloacetate + Hydroquinone (R00361, EC 1.1.5.4). Catalysed by malate dehydrogenase (quinone): B0W47_12945.
  (S)-Malate <=> Fumarate. (S)-Malate <=> Fumarate + H2O (R01082, EC 4.2.1.2). Catalysed by fumarate hydratase, class I: B0W47_08290; fumarate hydratase, class II: B0W47_10425.
  D-Glucose 1-phosphate <=> ADP-glucose. ADP-glucose + H2O <=> AMP + D-Glucose 1-phosphate (R00951, EC 3.6.1.21). Catalysed by ADP-sugar diphosphatase: B0W47_00465.
  D-Glucose 1-phosphate <=> alpha-D-Glucose 6-phosphate (R00959, EC 5.4.2.2). Catalysed by phosphoglucomutase: B0W47_02175.
  alpha-D-Glucose 6-phosphate <=> beta-D-Glucose 6-phosphate (R02739, EC 5.3.1.9). Catalysed by transaldolase / glucose-6-phosphate isomerase: B0W47_08160, B0W47_15595.
  beta-D-Glucose 6-phosphate <=> D-Glucono-1,5-lactone 6-phosphate. beta-D-Glucose 6-phosphate + NADP+ <=> D-Glucono-1,5-lactone 6-phosphate + NADPH + H+ (R02736, EC 1.1.1.363, 1.1.1.49). Catalysed by glucose-6-phosphate 1-dehydrogenase: B0W47_03615, B0W47_08150, B0W47_09925, B0W47_15605.
  D-Glucono-1,5-lactone 6-phosphate <=> 6-Phospho-D-gluconate. D-Glucono-1,5-lactone 6-phosphate + H2O <=> 6-Phospho-D-gluconate (R02035, EC 3.1.1.31). Catalysed by 6-phosphogluconolactonase: B0W47_08135, B0W47_15615; 6-phosphogluconolactonase: B0W47_02645.
  6-Phospho-D-gluconate <=> D-Ribulose 5-phosphate. 6-Phospho-D-gluconate + NADP+ <=> D-Ribulose 5-phosphate + CO2 + NADPH + H+ (R01528, EC 1.1.1.44). Catalysed by 6-phosphogluconate dehydrogenase: B0W47_08155, B0W47_15600.
  6-Phospho-D-gluconate <=> D-Ribulose 5-phosphate. 6-Phospho-D-gluconate + NAD+ <=> D-Ribulose 5-phosphate + CO2 + NADH + H+ (R10221, EC 1.1.1.343). Catalysed by 6-phosphogluconate dehydrogenase: B0W47_08155, B0W47_15600.
  beta-D-Glucose 6-phosphate <=> D-Glucono-1,5-lactone 6-phosphate. beta-D-Glucose 6-phosphate + NAD+ <=> D-Glucono-1,5-lactone 6-phosphate + NADH + H+ (R10907, EC 1.1.1.363). Catalysed by glucose-6-phosphate 1-dehydrogenase: B0W47_03615, B0W47_08150, B0W47_09925, B0W47_15605.
  alpha-D-Glucose 6-phosphate <=> beta-D-Fructose 6-phosphate (R02740, EC 5.3.1.9). Catalysed by transaldolase / glucose-6-phosphate isomerase: B0W47_08160, B0W47_15595.
  alpha-D-Glucose 6-phosphate <=> D-Fructose 6-phosphate (R13199, EC 5.3.1.9). Catalysed by transaldolase / glucose-6-phosphate isomerase: B0W47_08160, B0W47_15595.
  D-Glucose 1-phosphate <=> D-Glucose 6-phosphate (R08639, EC 5.4.2.2). Catalysed by phosphoglucomutase: B0W47_02175.
  D-Glucose 6-phosphate <=> D-Glucose. ATP + D-Glucose <=> ADP + D-Glucose 6-phosphate (R00299, EC 2.7.1.2). Catalysed by glucokinase: B0W47_13800.
  D-Glucono-1,5-lactone <=> D-Gluconic acid. D-Glucono-1,5-lactone + H2O <=> D-Gluconic acid (R01519, EC 3.1.1.17). Catalysed by gluconolactonase: B0W47_10430.
  D-Gluconic acid <=> 6-Phospho-D-gluconate. ATP + D-Gluconic acid <=> ADP + 6-Phospho-D-gluconate (R01737, EC 2.7.1.12). Catalysed by gluconokinase: B0W47_04440, B0W47_06475, B0W47_08125.
  D-Glucose <=> D-Glucono-1,5-lactone. D-Glucose + Ubiquinone <=> D-Glucono-1,5-lactone + Ubiquinol (R06620, EC 1.1.5.2). Catalysed by quinoprotein glucose dehydrogenase: B0W47_01010, B0W47_02520, B0W47_10950.
  D-Glucose 6-phosphate <=> D-Fructose 6-phosphate (R00771, EC 5.3.1.9). Catalysed by transaldolase / glucose-6-phosphate isomerase: B0W47_08160, B0W47_15595.
  1D-myo-Inositol 3-phosphate <=> myo-Inositol. 1D-myo-Inositol 3-phosphate + H2O <=> myo-Inositol + Orthophosphate (R01187, EC 3.1.3.25). Catalysed by myo-inositol-1(or 4)-monophosphatase: B0W47_08065, B0W47_14875.
  Starch <=> D-Glucose 1-phosphate. Starch + Orthophosphate <=> Amylose + D-Glucose 1-phosphate (R02111, EC 2.4.1.1). Catalysed by 4-alpha-glucanotransferase: B0W47_01210.
  alpha,alpha-Trehalose <=> D-Glucose. alpha,alpha-Trehalose + H2O <=> 2 D-Glucose (R00010, EC 3.2.1.28). Catalysed by alpha,alpha-trehalase: B0W47_09555.
  L-Homoserine <=> O-Succinyl-L-homoserine. Succinyl-CoA + L-Homoserine <=> CoA + O-Succinyl-L-homoserine (R01777, EC 2.3.1.46). Catalysed by homoserine O-acetyltransferase/O-succinyltransferase: B0W47_03975; homoserine O-succinyltransferase/O-acetyltransferase: B0W47_03445.
  Succinate <=> Succinyl-CoA. ATP + Succinate + CoA <=> ADP + Orthophosphate + Succinyl-CoA (R00405, EC 6.2.1.5). Catalysed by succinyl-CoA synthetase alpha subunit: B0W47_14810; succinyl-CoA synthetase beta subunit: B0W47_14815.
  Succinate <=> Fumarate. Quinone + Succinate <=> Hydroquinone + Fumarate (R02164, EC 1.3.5.1). Catalysed by succinate dehydrogenase flavoprotein subunit: B0W47_09905; succinate dehydrogenase iron-sulfur subunit: B0W47_09900; succinate dehydrogenase cytochrome b subunit: B0W47_09915; succinate dehydrogenase membrane anchor subunit: B0W47_09910.
  Succinate <=> Succinyl-CoA. Succinyl-CoA + Acetate <=> Acetyl-CoA + Succinate (R10343, EC 2.8.3.18). Catalysed by succinyl-CoA:acetate CoA-transferase: B0W47_02970.
  L-Threonine <=> 2-Oxobutanoate. L-Threonine <=> 2-Oxobutanoate + Ammonia (R00996, EC 4.3.1.19). Catalysed by threonine dehydratase: B0W47_04780, B0W47_14225.
  Fe-coproporphyrin III <=> Coproporphyrin III. Fe-coproporphyrin III + 2 H+ <=> Coproporphyrin III + Fe2+ (R11329, EC 4.99.1.9). Catalysed by protoporphyrin/coproporphyrin ferrochelatase: B0W47_09630.
  Aminofructose 6-phosphate <=> Iminoerythrose 4-phosphate. Aminofructose 6-phosphate + D-Ribose 5-phosphate <=> Iminoerythrose 4-phosphate + Sedoheptulose 7-phosphate (R06590, EC 2.2.1.1). Catalysed by transketolase: B0W47_08165, B0W47_12405, B0W47_15590.
  AMP <=> ADP. ATP + AMP <=> 2 ADP (R00127, EC 2.7.4.3). Catalysed by adenylate kinase: B0W47_04960.
  IMP <=> 1-(5'-Phosphoribosyl)-5-formamido-4-imidazolecarboxamide. IMP + H2O <=> 1-(5'-Phosphoribosyl)-5-formamido-4-imidazolecarboxamide (R01127, EC 3.5.4.10). Catalysed by phosphoribosylaminoimidazolecarboxamide formyltransferase / IMP cyclohydrolase: B0W47_09105.
  IMP <=> Xanthosine 5'-phosphate. IMP + NAD+ + H2O <=> Xanthosine 5'-phosphate + NADH + H+ (R01130, EC 1.1.1.205). Catalysed by IMP dehydrogenase: B0W47_03075.
  Xanthosine 5'-phosphate <=> Xanthine. Xanthosine 5'-phosphate + Diphosphate <=> Xanthine + 5-Phospho-alpha-D-ribose 1-diphosphate (R02142, EC 2.4.2.22). Catalysed by xanthine phosphoribosyltransferase: B0W47_03830.
  L-Asparagine <=> L-Aspartate. L-Asparagine + H2O <=> L-Aspartate + Ammonia (R00485, EC 3.5.1.1). Catalysed by L-asparaginase: B0W47_06220; L-asparaginase / beta-aspartyl-peptidase: B0W47_08330.
  Sulfate <=> Adenylyl sulfate. ATP + Sulfate <=> Diphosphate + Adenylyl sulfate (R00529, EC 2.7.7.4). Catalysed by bifunctional enzyme CysN/CysC: B0W47_02390; sulfate adenylyltransferase subunit 2: B0W47_02395.
  N-Acetylornithine <=> L-Ornithine. N-Acetylornithine + H2O <=> Acetate + L-Ornithine (R00669, EC 3.5.1.16). Catalysed by acetylornithine deacetylase: B0W47_16265.
  Ethanol <=> Acetaldehyde. Ethanol + NADP+ <=> Acetaldehyde + NADPH + H+ (R00746, EC 1.1.1.2). Catalysed by alcohol dehydrogenase (NADP+): B0W47_03485.
  Ethanol <=> Acetaldehyde. Ethanol + NAD+ <=> Acetaldehyde + NADH + H+ (R00754, EC 1.1.1.1). Catalysed by S-(hydroxymethyl)glutathione dehydrogenase / alcohol dehydrogenase: B0W47_02915, B0W47_15065, B0W47_16270; alcohol dehydrogenase, propanol-preferring: B0W47_03250, B0W47_11445.
  5-Phosphoribosylamine <=> 5-Phospho-alpha-D-ribose 1-diphosphate. 5-Phosphoribosylamine + Diphosphate + L-Glutamate <=> L-Glutamine + 5-Phospho-alpha-D-ribose 1-diphosphate + H2O (R01072, EC 2.4.2.14). Catalysed by amidophosphoribosyltransferase: B0W47_10200.
  L-Leucine <=> 4-Methyl-2-oxopentanoate. L-Leucine + 2-Oxoglutarate <=> 4-Methyl-2-oxopentanoate + L-Glutamate (R01090, EC 2.6.1.42). Catalysed by branched-chain amino acid aminotransferase: B0W47_09110, B0W47_10085.
  alpha-D-Glucose <=> beta-D-Glucose (R01602, EC 5.1.3.3). Catalysed by aldose 1-epimerase: B0W47_10825, B0W47_13200.
  beta-D-Glucose <=> beta-D-Glucose 6-phosphate. ATP + beta-D-Glucose <=> ADP + beta-D-Glucose 6-phosphate (R01600, EC 2.7.1.2). Catalysed by glucokinase: B0W47_13800.
  Apo-[acyl-carrier protein] <=> Acyl-carrier protein. CoA + Apo-[acyl-carrier protein] <=> Adenosine 3',5'-bisphosphate + Acyl-carrier protein (R01625, EC 2.7.8.7). Catalysed by holo-[acyl-carrier protein] synthase: B0W47_12970.
  alpha-D-Glucose <=> alpha-D-Glucose 6-phosphate. ATP + alpha-D-Glucose <=> ADP + alpha-D-Glucose 6-phosphate (R01786, EC 2.7.1.2). Catalysed by glucokinase: B0W47_13800.
  N-Acetylornithine <=> N-Acetyl-L-glutamate 5-semialdehyde. N-Acetylornithine + 2-Oxoglutarate <=> N-Acetyl-L-glutamate 5-semialdehyde + L-Glutamate (R02283, EC 2.6.1.11). Catalysed by acetylornithine/N-succinyldiaminopimelate aminotransferase: B0W47_06780.
  Prunasin <=> Mandelonitrile. Prunasin + H2O <=> Mandelonitrile + D-Glucose (R02558, EC 3.2.1.21). Catalysed by beta-glucosidase: B0W47_11955, B0W47_12655.
  Prunasin <=> Amygdalin. Prunasin + D-Glucose <=> Amygdalin + H2O (R02985, EC 3.2.1.21). Catalysed by beta-glucosidase: B0W47_11955, B0W47_12655.
  5-Phosphoribosylamine <=> 5'-Phosphoribosylglycinamide. ATP + 5-Phosphoribosylamine + Glycine <=> ADP + Orthophosphate + 5'-Phosphoribosylglycinamide (R04144, EC 6.3.4.13). Catalysed by phosphoribosylamine---glycine ligase: B0W47_10180.
  5'-Phosphoribosylglycinamide <=> 5'-Phosphoribosyl-N-formylglycinamide. 10-Formyltetrahydrofolate + 5'-Phosphoribosylglycinamide <=> Tetrahydrofolate + 5'-Phosphoribosyl-N-formylglycinamide (R04325, EC 2.1.2.2). Catalysed by phosphoribosylglycinamide formyltransferase 1: B0W47_13520.
  5'-Phosphoribosyl-N-formylglycinamide <=> 2-(Formamido)-N1-(5'-phosphoribosyl)acetamidine. ATP + 5'-Phosphoribosyl-N-formylglycinamide + L-Glutamine + H2O <=> ADP + Orthophosphate + 2-(Formamido)-N1-(5'-phosphoribosyl)acetamidine + L-Glutamate (R04463, EC 6.3.5.3). Catalysed by phosphoribosylformylglycinamidine synthase subunit PurS: B0W47_03315; phosphoribosylformylglycinamidine synthase subunit PurQ / glutaminase: B0W47_03305; phosphoribosylformylglycinamidine synthase subunit PurL: B0W47_03300.
  2-(Formamido)-N1-(5'-phosphoribosyl)acetamidine <=> Aminoimidazole ribotide. ATP + 2-(Formamido)-N1-(5'-phosphoribosyl)acetamidine <=> ADP + Orthophosphate + Aminoimidazole ribotide (R04208, EC 6.3.3.1). Catalysed by phosphoribosylformylglycinamidine cyclo-ligase: B0W47_13525.
  Aminoimidazole ribotide <=> 5-Carboxyamino-1-(5-phospho-D-ribosyl)imidazole. ATP + Aminoimidazole ribotide + HCO3- <=> ADP + Orthophosphate + 5-Carboxyamino-1-(5-phospho-D-ribosyl)imidazole (R07404, EC 6.3.4.18). Catalysed by 5-(carboxyamino)imidazole ribonucleotide synthase: B0W47_13655.
  5-Carboxyamino-1-(5-phospho-D-ribosyl)imidazole <=> 1-(5-Phospho-D-ribosyl)-5-amino-4-imidazolecarboxylate (R07405, EC 5.4.99.18). Catalysed by 5-(carboxyamino)imidazole ribonucleotide mutase: B0W47_13660.
  1-(5-Phospho-D-ribosyl)-5-amino-4-imidazolecarboxylate <=> 1-(5'-Phosphoribosyl)-5-amino-4-(N-succinocarboxamide)-imidazole. ATP + 1-(5-Phospho-D-ribosyl)-5-amino-4-imidazolecarboxylate + L-Aspartate <=> ADP + Orthophosphate + 1-(5'-Phosphoribosyl)-5-amino-4-(N-succinocarboxamide)-imidazole (R04591, EC 6.3.2.6). Catalysed by phosphoribosylaminoimidazole-succinocarboxamide synthase: B0W47_03320.
  1-(5'-Phosphoribosyl)-5-amino-4-(N-succinocarboxamide)-imidazole <=> 1-(5'-Phosphoribosyl)-5-amino-4-imidazolecarboxamide. 1-(5'-Phosphoribosyl)-5-amino-4-(N-succinocarboxamide)-imidazole <=> Fumarate + 1-(5'-Phosphoribosyl)-5-amino-4-imidazolecarboxamide (R04559, EC 4.3.2.2). Catalysed by adenylosuccinate lyase: B0W47_03330.
  1-(5'-Phosphoribosyl)-5-amino-4-imidazolecarboxamide <=> 1-(5'-Phosphoribosyl)-5-formamido-4-imidazolecarboxamide. 10-Formyltetrahydrofolate + 1-(5'-Phosphoribosyl)-5-amino-4-imidazolecarboxamide <=> Tetrahydrofolate + 1-(5'-Phosphoribosyl)-5-formamido-4-imidazolecarboxamide (R04560, EC 2.1.2.3). Catalysed by phosphoribosylaminoimidazolecarboxamide formyltransferase / IMP cyclohydrolase: B0W47_09105.
  2-Octaprenyl-6-methoxy-1,4-benzoquinone <=> 2-Octaprenyl-3-methyl-6-methoxy-1,4-benzoquinone. 2-Octaprenyl-6-methoxy-1,4-benzoquinone + S-Adenosyl-L-methionine <=> 2-Octaprenyl-3-methyl-6-methoxy-1,4-benzoquinone + S-Adenosyl-L-homocysteine (R04990). Catalysed by demethylmenaquinone methyltransferase / 2-methoxy-6-polyprenyl-1,4-benzoquinol methylase: ubiE.
  2-Octaprenyl-3-methyl-5-hydroxy-6-methoxy-1,4-benzoquinone <=> Ubiquinone-8. 2-Octaprenyl-3-methyl-5-hydroxy-6-methoxy-1,4-benzoquinone + S-Adenosyl-L-methionine <=> Ubiquinone-8 + S-Adenosyl-L-homocysteine (R05614, EC 2.1.1.64). Catalysed by 2-polyprenyl-6-hydroxyphenyl methylase / 3-demethylubiquinone-9 3-methyltransferase: B0W47_02640.
  Diplopterol <=> Squalene. Squalene + H2O <=> Diplopterol (R07323, EC 4.2.1.129). Catalysed by squalene-hopene/tetraprenyl-beta-curcumene cyclase: B0W47_03475.
  Ethanol <=> Acetaldehyde. Ethanol + Ubiquinone <=> Acetaldehyde + Ubiquinol (R09479, EC 1.1.5.5). Catalysed by alcohol dehydrogenase (quinone), dehydrogenase subunit: B0W47_13410; alcohol dehydrogenase (quinone), cytochrome c subunit: B0W47_05395, B0W47_13405.
  UDP-glucose <=> D-Glucose 1-phosphate. UTP + D-Glucose 1-phosphate <=> Diphosphate + UDP-glucose (R00289, EC 2.7.7.9). Catalysed by UTP--glucose-1-phosphate uridylyltransferase: B0W47_02365.
  D-Fructose <=> D-Fructose 6-phosphate. ATP + D-Fructose <=> ADP + D-Fructose 6-phosphate (R00760, EC 2.7.1.4). Catalysed by fructokinase: B0W47_02850.
  UDP-glucose <=> alpha,alpha'-Trehalose 6-phosphate. UDP-glucose + alpha-D-Glucose 6-phosphate <=> UDP + alpha,alpha'-Trehalose 6-phosphate (R02737, EC 2.4.1.15). Catalysed by trehalose 6-phosphate synthase: B0W47_11490, B0W47_13720.
  alpha,alpha'-Trehalose 6-phosphate <=> alpha,alpha-Trehalose. alpha,alpha'-Trehalose 6-phosphate + H2O <=> alpha,alpha-Trehalose + Orthophosphate (R02778, EC 3.1.3.12). Catalysed by trehalose 6-phosphate phosphatase: B0W47_11485.
  Prephytoene diphosphate <=> all-trans-Phytoene + Diphosphate (R07270, EC 2.5.1.32). Catalysed by 15-cis-phytoene synthase: B0W47_12925.
  Enzyme N6-(dihydrolipoyl)lysine + NAD+ <=> Enzyme N6-(lipoyl)lysine + NADH + H+ (R07618, EC 1.8.1.4). Catalysed by dihydrolipoyl dehydrogenase: B0W47_03370, B0W47_09965.

## Other genes on the map
  B0W47_06260: pyruvate, phosphate dikinase [K01006; EC 2.7.9.1]
  B0W47_07340: pyruvate decarboxylase [K01568; EC 4.1.1.1]
  B0W47_04260: phosphate acyltransferase [K03621; EC 2.3.1.274]

This pathway is Biosynthesis of secondary metabolites - Komagataeibacter nataicola.
KEGG pathway kna01110

## Modules complete in this genome
  Valine/isoleucine biosynthesis, pyruvate => valine / 2-oxobutanoate => isoleucine (M00019)
  Cysteine biosynthesis, serine => cysteine (M00021)
  Shikimate pathway, phosphoenolpyruvate + erythrose-4P => chorismate (M00022)
  Tryptophan biosynthesis, chorismate => tryptophan (M00023)
  Histidine biosynthesis, PRPP => histidine (M00026)
  Threonine biosynthesis, aspartate => homoserine => threonine (M00018)
  Leucine biosynthesis, 2-oxoisovalerate => 2-oxoisocaproate (M00432)
  dTDP-L-Rha biosynthesis, Glc-1P => dTDP-L-Rha (M00793)
